Tyrosine metabolism in Neisseria lactamica
Subsystem of 486.36 (emmamglass/PATHGENN), a genome-scale metabolic model of Neisseria lactamica. It holds 14 reactions and 8 genes.
The model file names no subsystems; reactions are grouped by the subsystem or pathway that their identifiers have in BiGG, VMH, KEGG or MetaCyc, so a group may be only a fragment of its pathway.
Gene identifiers with a prefix, such as bgz:XH91_30775, appear to be sequence matches in KEGG and can belong to other species.

1. Adrenaline Oxidase (rxn21212_c), EC 1.4.3.4
   L-Adrenaline + H2O + O2 => H2O2 + Methanamine + 3,4-Dihydroxymandelaldehyde  (cytosol)
   Genes: bgz:XH91_30775

2. 3,4-Dihydroxyphenylglycolaldehyde Reductase (rxn38318_c), EC 1.1.1.1
   3,4-Dihydroxymandelaldehyde + NADH + H+ <=> 3,4-Dihydroxyphenylethyleneglycol + NAD  (cytosol)
   Genes: nla:NLA_16930 or nmz:NMBNZ0533_1293 or std:SPPN_10495

3. Normetanephrine Oxidase (rxn21214_c), EC 1.4.3.4
   L-Normetanephrine + H2O + O2 => 3-Methoxy-4-hydroxyphenylglycolaldehyde + NH3 + H2O2  (cytosol)
   Genes: bgz:XH91_30775

4. 4-(2-Aminoethyl)-1,2-benzenediol:oxygen (rxn27000_c), EC 1.4.3.21, 1.4.3.4, 1.4.3.6
   Dopamine + H2O + O2 => Protocatechuatealdehyde + NH3 + H2O2  (cytosol)
   Genes: bgz:XH91_30775

5. Tyramine:oxygen oxidoreductase(deaminating)(flavin-containing) (rxn01715_c), EC 1.4.3.21, 1.4.3.4, 1.4.3.6
   Tyramine + H2O + O2 => 4-Hydroxyphenylacetaldehyde + NH3 + H2O2  (cytosol)
   Genes: bgz:XH91_30775

6. Metanephrine Oxidase (rxn21216_c), EC 1.4.3.4
   L-Metanephrine + H2O + O2 => H2O2 + Methanamine + 3-Methoxy-4-hydroxyphenylglycolaldehyde  (cytosol)
   Genes: bgz:XH91_30775

7. 3-Methoxytyramine:Oxygen Oxidoreductase (Deaminating) (Copper-Containing) (rxn03342_c), EC 1.4.3.4
   3-Methoxytyramine + H2O + O2 => 3-Methoxy-4-hydroxyphenylacetaldehyde + NH3 + H2O2  (cytosol)
   Genes: bgz:XH91_30775

8. Noradrenaline Oxidase (rxn21211_c), EC 1.4.3.4
   Arterenol + H2O + O2 => NH3 + H2O2 + 3,4-Dihydroxymandelaldehyde  (cytosol)
   Genes: bgz:XH91_30775

9. 3,4-Dihydroxy-L-Phenylalanine:Oxygen 4,5-Oxidoreductase (Recyclizing) (rxn01494_c), EC 1.13.11.-, 1.13.11.29
   L-Dopa + O2 => 4-(L-Alanin-3-yl)-2-hydroxy-cis,cis-muconate 6-semialdehyde + H+  (cytosol)
   Genes: nla:NLA_17300

10. 3-Fumarylpyruvate Fumarylhydrolase (rxn00801_c), EC 3.7.1.-, 3.7.1.20, 3.7.1.5
   3-Fumarylpyruvate + H2O => Pyruvate + H+ + Fumarate  (cytosol)
   Genes: amah:DLM_2472

11. 3-Hydroxyphenylacetate,NADH:oxygen oxidoreductase (3-hydroxylating) (rxn02363_c), EC 1.14.13.3, 1.14.14.9
   3-Hydroxyphenylacetate + NADH + O2 + H+ => Homoprotocatechuate + H2O + NAD  (cytosol)
   Genes: nla:NLA_17890

12. 4-hydroxyphenylacetate,NADH:oxygen oxidoreductase (3-hydroxylating) (rxn01945_c), EC 1.14.13.3, 1.14.14.9
   4-Hydroxyphenylacetate + NADH + O2 + H+ => Homoprotocatechuate + H2O + NAD  (cytosol)
   Genes: nla:NLA_17890

13. rxn02883 (rxn02883_c), EC 4.2.1.-
   2-Oxohept-3-enedioate + H2O <=> 2,4-Dihydroxyhept-2-enedioate  (cytosol)
   Genes: bpt:Bpet2634

14. 2,4-dihydroxyhept-2-enedioate hydro-lyase (rxn04706_c), EC 4.2.1.-
   2-Hydroxyhepta-2,4-dienedioate + H2O <=> 2,4-Dihydroxyhept-2-enedioate  (cytosol)
   Genes: bpt:Bpet2634

Genes: nla:NLA_16930, nmz:NMBNZ0533_1293, std:SPPN_10495, bgz:XH91_30775, nla:NLA_17300, amah:DLM_2472, nla:NLA_17890, bpt:Bpet2634